# Pyrimidine metabolism - Streptomyces sp. VB1
KEGG pathway stvb00240
Organism: Streptomyces sp. VB1 (Prokaryotes > Bacteria > Actinomycetota > Streptomyces)
Derived from the reference map by orthology, which does not show that the pathway is active here.
Only part of this genome's gene assignments is listed here.
Class: Metabolism > Nucleotide metabolism

## Pyrimidine deoxyribonucleotide biosynthesis, UDP => dTTP (module M00938, complete in this genome)
1. UDP => dUDP. Reaction R02018.
2. dUDP <=> dUTP. ATP + dUDP <=> ADP + dUTP (R02331, EC 2.7.4.6). Catalysed by nucleoside-diphosphate kinase: ndk (OH133_25995).
3. dUTP => dUMP. dUTP + H2O <=> dUMP + Diphosphate (R02100, EC 3.6.1.23). Catalysed by dUTP diphosphatase: dut (OH133_08815).
4. dUMP => dTMP. 5,10-Methylenetetrahydrofolate + dUMP + NADPH + H+ <=> Tetrahydrofolate + dTMP + NADP+ (R06613, EC 2.1.1.148). Catalysed by thymidylate synthase (FAD): thyX (OH133_09390).
5. dTMP => dTDP. ATP + dTMP <=> ADP + dTDP (R02094, EC 2.7.4.9). Catalysed by dTMP kinase: tmk (OH133_17375).
6. dTDP <=> dTTP. ATP + dTDP <=> ADP + dTTP (R02093, EC 2.7.4.6). Catalysed by nucleoside-diphosphate kinase: ndk.

## Pyrimidine ribonucleotide biosynthesis, UMP => UDP/UTP,CDP/CTP (module M00052, partly present)
1. UMP <=> UDP. ATP + UMP <=> ADP + UDP (R00158, EC 2.7.4.22). Catalysed by uridylate kinase: pyrH (OH133_09820).
2. UDP <=> UTP. ATP + UDP <=> ADP + UTP (R00156, EC 2.7.4.6). Catalysed by nucleoside-diphosphate kinase: ndk.
3. UTP => CTP. Reaction R00571 or R00573.
4. CTP <=> CDP. ATP + CDP <=> ADP + CTP (R00570, EC 2.7.4.6). Catalysed by nucleoside-diphosphate kinase: ndk.

## Further reactions
  5,6-Dihydrouracil <=> 3-Ureidopropionate. 5,6-Dihydrouracil + H2O <=> 3-Ureidopropionate (R02269, EC 3.5.2.2). Catalysed by dihydropyrimidinase: hydA (OH133_05230).
  (R)-5,6-Dihydrothymine <=> (R)-3-Ureidoisobutyrate. (R)-5,6-Dihydrothymine + H2O <=> (R)-3-Ureidoisobutyrate (R03055, EC 3.5.2.2). Catalysed by dihydropyrimidinase: hydA.
  L-Glutamine => Carbamoyl phosphate. 2 ATP + L-Glutamine + HCO3- + H2O <=> 2 ADP + Orthophosphate + L-Glutamate + Carbamoyl phosphate (R00575, EC 6.3.5.5). Catalysed by carbamoyl-phosphate synthase large subunit: carB (OH133_32855); carbamoyl-phosphate synthase small subunit: carA (OH133_32850).
  Orotate + 5-Phospho-alpha-D-ribose 1-diphosphate <=> Orotidine 5'-phosphate. Orotidine 5'-phosphate + Diphosphate <=> Orotate + 5-Phospho-alpha-D-ribose 1-diphosphate (R01870, EC 2.4.2.10). Catalysed by orotate phosphoribosyltransferase: pyrE (OH133_18025).
  Orotidine 5'-phosphate => UMP. Orotidine 5'-phosphate <=> UMP + CO2 (R00965, EC 4.1.1.23). Catalysed by orotidine-5'-phosphate decarboxylase: pyrF (OH133_32865).
  Uracil => UMP. UMP + Diphosphate <=> Uracil + 5-Phospho-alpha-D-ribose 1-diphosphate (R00966, EC 2.4.2.9). Catalysed by uracil phosphoribosyltransferase: upp (OH133_18710); pyrimidine operon attenuation protein / uracil phosphoribosyltransferase: pyrR (OH133_32830).
  UMP => Uridine. UMP + H2O <=> Uridine + Orthophosphate (R00963, EC 3.1.3.5). Catalysed by 5'-nucleotidase: OH133_36000.
  dUMP => dUDP. ATP + dUMP <=> ADP + dUDP (R02098, EC 2.7.4.9). Catalysed by dTMP kinase: tmk.
  dUMP => Deoxyuridine. dUMP + H2O <=> Deoxyuridine + Orthophosphate (R02102, EC 3.1.3.5). Catalysed by 5'-nucleotidase: OH133_36000.
  dTMP => Thymidine. dTMP + H2O <=> Thymidine + Orthophosphate (R01569, EC 3.1.3.5). Catalysed by 5'-nucleotidase: OH133_36000.
  CMP => Cytidine. CMP + H2O <=> Cytidine + Orthophosphate (R00511, EC 3.1.3.5). Catalysed by 5'-nucleotidase: OH133_36000.
  CMP <=> CDP. ATP + CMP <=> ADP + CDP (R00512, EC 2.7.4.25). Catalysed by CMP/dCMP kinase: cmk (OH133_30700).
  dCDP <=> dCTP. ATP + dCDP <=> ADP + dCTP (R02326, EC 2.7.4.6). Catalysed by nucleoside-diphosphate kinase: ndk.
  dCMP => Deoxycytidine. dCMP + H2O <=> Deoxycytidine + Orthophosphate (R01664, EC 3.1.3.5). Catalysed by 5'-nucleotidase: OH133_36000.
  dCMP <=> dCDP. ATP + dCMP <=> ADP + dCDP (R01665, EC 2.7.4.25). Catalysed by CMP/dCMP kinase: cmk.
  2'-Deoxy-5-hydroxymethylcytidine-5'-diphosphate => 2'-Deoxy-5-hydroxymethylcytidine-5'-triphosphate. 2'-Deoxy-5-hydroxymethylcytidine-5'-diphosphate + ATP <=> 2'-Deoxy-5-hydroxymethylcytidine-5'-triphosphate + ADP (R00139, EC 2.7.4.6). Catalysed by nucleoside-diphosphate kinase: ndk.
  dCTP => dUTP. dCTP + H2O <=> dUTP + Ammonia (R02325, EC 3.5.4.13). Catalysed by dCTP deaminase: dcd (OH133_18135).
  2',3'-Cyclic UMP => 3'-UMP. 2',3'-Cyclic UMP + H2O <=> 3'-UMP (R03538, EC 3.1.4.16). Catalysed by 2',3'-cyclic-nucleotide 2'-phosphodiesterase / 3'-nucleotidase: OH133_29560.
  3'-UMP => Uridine. 3'-UMP + H2O <=> Uridine + Orthophosphate (R01877, EC 3.1.3.6). Catalysed by 2',3'-cyclic-nucleotide 2'-phosphodiesterase / 3'-nucleotidase: OH133_29560.
  2',3'-Cyclic CMP => 3'-CMP. 2',3'-Cyclic CMP + H2O <=> 3'-CMP (R03929, EC 3.1.4.16). Catalysed by 2',3'-cyclic-nucleotide 2'-phosphodiesterase / 3'-nucleotidase: OH133_29560.
  3'-CMP => Cytidine. 3'-CMP + H2O <=> Cytidine + Orthophosphate (R02370, EC 3.1.3.6). Catalysed by 2',3'-cyclic-nucleotide 2'-phosphodiesterase / 3'-nucleotidase: OH133_29560.

## Modules complete in this genome
  Pyrimidine deoxyribonucleotide biosynthesis, UDP => dTTP (M00938)
